One subsystem of AGORA2 Escherichia coli H252, a genome-scale metabolic model of Escherichia coli H252, version 2.01: 204 reactions and 78 genes (part 1 of 2).

1. 2-Acyl-1-(1-alkenyl)-sn-glycero-3-phosphate hydrolase
   2-Acyl-1-(1-Alkenyl)-Sn-Glycero-3-Phosphate + Water <=> 1-Alkenyl-2-acylglycerol + 2 proton + hydrogenphosphate  (cytosol)
   Genes: WP_001298457.1

2. CDPcholine:1-alkenyl-2-acylglycerol cholinephosphotransferase
   1-Alkenyl-2-acylglycerol + CDPcholine <=> Choline plasmalogen + CMP + proton  (cytosol)
   Genes: WP_001333061.1

3. Acetyl-CoA:1-alkyl-sn-glycero-3-phosphate 2-O-acetyltransferase
   1-alkyl-sn-glycerol 3-phosphate(1-) + Acetyl-CoA + proton <=> 2-Acetyl-1-alkyl-sn-glycero-3-phosphate + Coenzyme A  (cytosol)
   Genes: WP_000989442.1 or ERKG_RS18545

4. 14-methyl-hexa-decanoyl-ACP[acyl-carrier-protein] transferase, EC 2.3.1.180
   14-methyl-hexa-decanoyl-ACP + Coenzyme A <=> acyl carrier protein + fa12coa,Anteiso-C17:0 CoA Anteisoheptadecanoyl-CoA  (cytosol)
   Genes: ERKG_RS23925

5. 2-methylbutanoyl-CoA[acyl-carrier-protein] transferase, EC 2.3.1.180
   2-methylbutanoyl-CoA(4-) + acyl carrier protein <=> 2-methylbutanoyl-ACP,2-methylbutyryl-ACP + Coenzyme A  (cytosol)
   Genes: ERKG_RS23925

6. 12-methyl-tetra-decanoyl-ACP[acyl-carrier-protein] transferase, EC 2.3.1.180
   12-methyl-tetra-decanoyl-ACP + Coenzyme A <=> acyl carrier protein + fa4coa,Anteiso-C15:0 CoA Anteisopentadecanoyl-CoA  (cytosol)
   Genes: ERKG_RS23925

7. 2-methylpropionyl-CoA[acyl-carrier-protein] transferase, EC 2.3.1.180
   acyl carrier protein + isobutyryl-CoA(4-) <=> 2-methylpropionyl-ACP,isobutyryl-ACP + Coenzyme A  (cytosol)
   Genes: ERKG_RS23925

8. 14-methyl-pentadecanoyl-ACP[acyl-carrier-protein] transferase, EC 2.3.1.180
   14-methyl-pentadecanoyl-ACP + Coenzyme A <=> acyl carrier protein + fa6coa,Iso-C16:0 CoA Isohexadecanoyl-CoA  (cytosol)
   Genes: ERKG_RS23925

9. 15-methyl-hexa-decanoyl-ACP[acyl-carrier-protein] transferase, EC 2.3.1.180
   15-methyl-hexa-decanoyl-ACP + Coenzyme A <=> acyl carrier protein + fa11coa, Iso-C17:0 CoA Isoheptadecanoyl-CoA  (cytosol)
   Genes: ERKG_RS23925

10. 13-methyl-tetra-decanoyl-ACP[acyl-carrier-protein] transferase, EC 2.3.1.180
   13-methyl-tetra-decanoyl-ACP + Coenzyme A <=> acyl carrier protein + fa3coa,Iso-C15:0 CoA Isopentadecanoyl-CoA  (cytosol)
   Genes: ERKG_RS23925

11. 12-methyl-tridecanoyl-ACP[acyl-carrier-protein] transferase, EC 2.3.1.180
   12-methyl-tridecanoyl-ACP + Coenzyme A <=> acyl carrier protein + fa1coa,Iso-C14:0 CoA Isotetradecanoyl-CoA  (cytosol)
   Genes: ERKG_RS23925

12. 3-methylbutanoyl-CoA[acyl-carrier-protein] transferase, EC 2.3.1.180
   acyl carrier protein + Isovaleryl-CoA <=> 3-methylbutanoyl-ACP,isovaleryl-ACP + Coenzyme A  (cytosol)
   Genes: ERKG_RS23925

13. hexadecanoyl-ACP[acyl-carrier-protein] transferase, EC 2.3.1.180
   Coenzyme A + Palmitoyl-ACP (n-C16:0ACP) <=> acyl carrier protein + Palmitoyl-CoA (n-C16:0CoA)  (cytosol)
   Genes: ERKG_RS23925

14. stearyl-ACP[acyl-carrier-protein] transferase, EC 2.3.1.180
   Coenzyme A + Octadecanoyl-ACP (n-C18:0ACP) <=> acyl carrier protein + Stearoyl-CoA (n-C18:0CoA)  (cytosol)
   Genes: ERKG_RS23925

15. tetradecanoyl-ACP[acyl-carrier-protein] transferase, EC 2.3.1.180
   Coenzyme A + Myristoyl-ACP (n-C14:0ACP) <=> acyl carrier protein + Tetradecanoyl-CoA (n-C14:0CoA)  (cytosol)
   Genes: ERKG_RS23925

16. myristoyl-1-acylglycerol-3-phosphate O-acyltransferase, EC 2.3.1.51
   1-tetradecanoyl-sn-glycerol 3-phosphate + Tetradecanoyl-CoA (n-C14:0CoA) => Coenzyme A + 1,2-ditetradecanoyl-sn-glycerol 3-phosphate  (cytosol)
   Genes: ERKG_RS14160 or WP_000965712.1

17. CDP-diacylglycerol synthetase (n-C14:0), EC 2.7.7.41
   CTP + proton + 1,2-ditetradecanoyl-sn-glycerol 3-phosphate => CDP-1,2-ditetradecanoylglycerol + Diphosphate  (cytosol)
   Genes: ERKG_RS19735 or ERKG_RS11380 or WP_000922441.1

18. CDP-Diacylglycerol pyrophostatase (n-C14:0), EC 3.6.1.26
   CDP-1,2-ditetradecanoylglycerol + Water => CMP + 2 proton + 1,2-ditetradecanoyl-sn-glycerol 3-phosphate  (cytosol)
   Genes: ERKG_RS03930 or WP_000709001.1

19. Phosphatidylglycerol synthase (n-C14:0), EC 2.7.8.5
   CDP-1,2-ditetradecanoylglycerol + Glycerol 3-phosphate => CMP + proton + Phosphatidylglycerophosphate (ditetradecanoyl, n-C14:0)  (cytosol)
   Genes: ERKG_RS17770 or WP_001160187.1 or ERKG_RS19730

20. phosphatidylglycerol phosphate phosphatase (n-C14:0), EC 3.1.3.27
   Water + Phosphatidylglycerophosphate (ditetradecanoyl, n-C14:0) => Phosphatidylglycerol (ditetradecanoyl, n-C14:0) + hydrogenphosphate  (cytosol)
   Genes: (ERKG_RS20765 or WP_000154049.1) or (WP_001256553.1 or ERKG_RS02245)

21. myristoyl-cardiolipin synthase, EC 2.7.8.-
   2 Phosphatidylglycerol (ditetradecanoyl, n-C14:0) <=> cardiolipin (tetratetradecanoyl, n-C14:0) + Glycerol  (cytosol)
   Genes: ERKG_RS05350 or ERKG_RS22340

22. palmitoyl-cardiolipin synthase, EC 2.7.8.-
   2 Phosphatidylglycerol (dihexadecanoyl, n-C16:0) <=> cardiolipin (tetrahexadecanoyl, n-C16:0) + Glycerol  (cytosol)
   Genes: ERKG_RS05350 or ERKG_RS22340

23. stearoyl-cardiolipin synthase, EC 2.7.8.-
   2 Phosphatidylglycerol (dioctadecanoyl, n-C18:0) <=> cardiolipin (tetraoctadecanoyl, n-C18:0) + Glycerol  (cytosol)
   Genes: ERKG_RS05350 or ERKG_RS22340

24. anteisopentadecanoyl-cardiolipin synthase, EC 2.7.8.-
   2 Phosphatidylglycerol (12-methyl-tetradecanoyl, anteiso-C15) <=> cardiolipin (12-methyl-tetradecanoyl, anteiso-C15) + Glycerol  (cytosol)
   Genes: ERKG_RS22340 or ERKG_RS05350

25. anteisoheptadecanoyl-cardiolipin synthase, EC 2.7.8.-
   2 Phosphatidylglycerol (14-methyl-hexadecanoyl, anteiso-C17) <=> cardiolipin (14-methyl-hexadecanoyl, anteiso-C17) + Glycerol  (cytosol)
   Genes: ERKG_RS22340 or ERKG_RS05350

26. isotetradecanoyl-cardiolipin synthase, EC 2.7.8.-
   2 Phosphatidylglycerol (12-methyltridecanoyl, iso-C14) <=> cardiolipin (12-methyl-tridecanoyl, iso-C14) + Glycerol  (cytosol)
   Genes: ERKG_RS22340 or ERKG_RS05350

27. isopentadecanoyl-cardiolipin synthase, EC 2.7.8.-
   2 Phosphatidylglycerol (13-methyltetradecanoyl, iso-C15) <=> cardiolipin (13-methyl-tetradecanoyl, iso-C15) + Glycerol  (cytosol)
   Genes: ERKG_RS05350 or ERKG_RS22340

28. isohexadecanoyl-cardiolipin synthase, EC 2.7.8.-
   2 Phosphatidylglycerol (14-methylpentadecanoyl, iso-C16) <=> cardiolipin (14-methyl-pentadecanoyl, iso-C16) + Glycerol  (cytosol)
   Genes: ERKG_RS05350 or ERKG_RS22340

29. isoheptadecanoyl-cardiolipin synthase, EC 2.7.8.-
   2 Phosphatidylglycerol (15-methyl-hexadecanoyl, iso-C17) <=> cardiolipin (15-methyl-hexadecanoyl, iso-C17) + Glycerol  (cytosol)
   Genes: ERKG_RS22340 or ERKG_RS05350

30. Glycerol dehydrogenase, EC 1.1.1.6
   Glycerol + Nicotinamide adenine dinucleotide => glycerone + proton + Nicotinamide adenine dinucleotide - reduced  (cytosol)
   Genes: (ERKG_RS21495 or WP_000374010.1 or ERKG_RS03770) or (ERKG_RS21495 or WP_000374010.1 or ERKG_RS03770)

31. Glycerol Kinase, EC 2.7.1.30
   ATP + Glycerol => ADP + Glycerol 3-phosphate + proton  (cytosol)
   Genes: WP_000136788.1 or ERKG_RS03890

32. glycerol-3-phosphate acyltransferase (C12:0), EC 2.3.1.15
   Dodecanoyl-ACP (n-C12:0ACP) + Glycerol 3-phosphate => 1-acyl-sn-glycerol 3-phosphate(2-) + acyl carrier protein  (cytosol)
   Genes: (WP_001272796.1 or ERKG_RS08200) or (ERKG_RS23915 and ERKG_RS14400)

33. 1-tetradecanoyl-sn-glycerol 3-phosphate O-acyltransferase (n-C12:0), EC 2.3.1.51
   1-acyl-sn-glycerol 3-phosphate(2-) + Dodecanoyl-ACP (n-C12:0ACP) => acyl carrier protein + 1,2-didodecanoyl-sn-glycerol 3-phosphate  (cytosol)
   Genes: ERKG_RS14160 or WP_000965712.1

34. CDP-diacylglycerol synthetase (n-C12:0), EC 2.7.7.41
   CTP + proton + 1,2-didodecanoyl-sn-glycerol 3-phosphate => CDP-1,2-didodecanoylglycerol + Diphosphate  (cytosol)
   Genes: ERKG_RS11380 or ERKG_RS19735 or WP_000922441.1

35. CDP-Diacylglycerol pyrophostatase (n-C12:0), EC 3.6.1.26
   CDP-1,2-didodecanoylglycerol + Water => CMP + 2 proton + 1,2-didodecanoyl-sn-glycerol 3-phosphate  (cytosol)
   Genes: ERKG_RS03930 or WP_000709001.1

36. Phosphatidylglycerol synthase (n-C12:0), EC 2.7.8.5
   CDP-1,2-didodecanoylglycerol + Glycerol 3-phosphate => CMP + proton + Phosphatidylglycerophosphate (didodecanoyl, n-C12:0)  (cytosol)
   Genes: ERKG_RS19730 or WP_001160187.1 or ERKG_RS17770

37. phosphatidylglycerol phosphate phosphatase (n-C14:0), EC 3.1.3.27
   Water + Phosphatidylglycerophosphate (didodecanoyl, n-C12:0) => Phosphatidylglycerol (didodecanoyl, n-C12:0) + hydrogenphosphate  (cytosol)
   Genes: (ERKG_RS20765 or WP_000154049.1) or (ERKG_RS02245 or WP_001256553.1)

38. Phosphatidylserine syntase (n-C12:0), EC 2.7.8.8
   CDP-1,2-didodecanoylglycerol + L-serine => CMP + proton + phosphatidylserine (didodecanoyl, n-C12:0)  (cytosol)
   Genes: ERKG_RS02650

39. Phosphatidylserine decarboxylase (n-C12:0), EC 4.1.1.65
   proton + phosphatidylserine (didodecanoyl, n-C12:0) => Carbon dioxide + phosphatidylethanolamine (didodecanoyl, n-C12:0)  (cytosol)
   Genes: ERKG_RS09235

40. Lysophospholipase L1 (2-acylglycerophosphotidate, n-C12:0), EC 3.1.1.5
   1-acyl-sn-glycerol 3-phosphate(2-) + Water => laurate + Glycerol 3-phosphate + proton  (cytosol)
   Genes: ERKG_RS03425 or WP_000487668.1

41. glycerol-3-phosphate acyltransferase (C14:0), EC 2.3.1.15
   Glycerol 3-phosphate + Myristoyl-ACP (n-C14:0ACP) => 1-tetradecanoyl-sn-glycerol 3-phosphate + acyl carrier protein  (cytosol)
   Genes: (ERKG_RS08200 or WP_001272796.1) or (ERKG_RS23915 and ERKG_RS14400)

42. 1-tetradecanoyl-sn-glycerol 3-phosphate O-acyltransferase (n-C14:0), EC 2.3.1.51
   1-tetradecanoyl-sn-glycerol 3-phosphate + Myristoyl-ACP (n-C14:0ACP) => acyl carrier protein + 1,2-ditetradecanoyl-sn-glycerol 3-phosphate  (cytosol)
   Genes: WP_000965712.1 or ERKG_RS14160

43. Lysophospholipase L1 (2-acylglycerophosphotidate, n-C14:0), EC 3.1.1.5
   1-tetradecanoyl-sn-glycerol 3-phosphate + Water => Glycerol 3-phosphate + proton + tetradecanoate (n-C14:0)  (cytosol)
   Genes: ERKG_RS03425 or WP_000487668.1

44. glycerol-3-phosphate acyltransferase (C14:1), EC 2.3.1.15
   Glycerol 3-phosphate + cis-tetradec-7-enoyl-[acyl-carrier protein] (n-C14:1) => 1-tetradec-7-enoyl-sn-glycerol 3-phosphate + acyl carrier protein  (cytosol)
   Genes: (ERKG_RS08200 or WP_001272796.1) or (ERKG_RS23915 and ERKG_RS14400)

45. 1-tetradec-7-enoyl-sn-glycerol 3-phosphate O-acyltransferase (n-C14:1), EC 2.3.1.51
   1-tetradec-7-enoyl-sn-glycerol 3-phosphate + cis-tetradec-7-enoyl-[acyl-carrier protein] (n-C14:1) => acyl carrier protein + 1,2-ditetradec-7-enoyl-sn-glycerol 3-phosphate  (cytosol)
   Genes: ERKG_RS14160 or WP_000965712.1

46. CDP-diacylglycerol synthetase (n-C14:1), EC 2.7.7.41
   CTP + proton + 1,2-ditetradec-7-enoyl-sn-glycerol 3-phosphate => CDP-1,2-ditetradec-7-enoylglycerol + Diphosphate  (cytosol)
   Genes: WP_000922441.1 or ERKG_RS11380 or ERKG_RS19735

47. CDP-Diacylglycerol pyrophostatase (n-C14:1), EC 3.6.1.26
   CDP-1,2-ditetradec-7-enoylglycerol + Water => CMP + 2 proton + 1,2-ditetradec-7-enoyl-sn-glycerol 3-phosphate  (cytosol)
   Genes: ERKG_RS03930 or WP_000709001.1

48. Phosphatidylglycerol synthase (n-C14:1), EC 2.7.8.5
   CDP-1,2-ditetradec-7-enoylglycerol + Glycerol 3-phosphate => CMP + proton + Phosphatidylglycerophosphate (ditetradec-7-enoyl, n-C14:1)  (cytosol)
   Genes: ERKG_RS17770 or WP_001160187.1 or ERKG_RS19730

49. phosphatidylglycerol phosphate phosphatase (n-C14:1), EC 3.1.3.27
   Water + Phosphatidylglycerophosphate (ditetradec-7-enoyl, n-C14:1) => Phosphatidylglycerol (ditetradec-7-enoyl, n-C14:1) + hydrogenphosphate  (cytosol)
   Genes: (ERKG_RS20765 or WP_000154049.1) or (WP_001256553.1 or ERKG_RS02245)

50. Phosphatidylserine syntase (n-C14:1), EC 2.7.8.8
   CDP-1,2-ditetradec-7-enoylglycerol + L-serine => CMP + proton + phosphatidylserine (ditetradec-7-enoyl, n-C14:1)  (cytosol)
   Genes: ERKG_RS02650

51. Phosphatidylserine decarboxylase (n-C14:1), EC 4.1.1.65
   proton + phosphatidylserine (ditetradec-7-enoyl, n-C14:1) => Carbon dioxide + phosphatidylethanolamine (ditetradec-7-enoyl, n-C14:1)  (cytosol)
   Genes: ERKG_RS09235

52. Lysophospholipase L1 (2-acylglycerophosphotidate, n-C14:1), EC 3.1.1.5
   1-tetradec-7-enoyl-sn-glycerol 3-phosphate + Water => Glycerol 3-phosphate + proton + tetradecenoate (n-C14:1)  (cytosol)
   Genes: WP_000487668.1 or ERKG_RS03425

53. glycerol-3-phosphate acyltransferase (C16:0), EC 2.3.1.15
   Glycerol 3-phosphate + Palmitoyl-ACP (n-C16:0ACP) => 1-hexadecanoyl-sn-glycerol 3-phosphate + acyl carrier protein  (cytosol)
   Genes: (WP_001272796.1 or ERKG_RS08200) or (ERKG_RS23915 and ERKG_RS14400)

54. palmitoyl-1-acylglycerol-3-phosphate O-acyltransferase, EC 2.3.1.51
   1-hexadecanoyl-sn-glycerol 3-phosphate + Palmitoyl-CoA (n-C16:0CoA) => Coenzyme A + 1,2-dihexadecanoyl-sn-glycerol 3-phosphate  (cytosol)
   Genes: WP_000965712.1 or ERKG_RS14160

55. CDP-diacylglycerol synthetase (n-C16:0), EC 2.7.7.41
   CTP + proton + 1,2-dihexadecanoyl-sn-glycerol 3-phosphate => CDP-1,2-dihexadecanoylglycerol + Diphosphate  (cytosol)
   Genes: WP_000922441.1 or ERKG_RS19735 or ERKG_RS11380

56. CDP-Diacylglycerol pyrophostatase (n-C16:0), EC 3.6.1.26
   CDP-1,2-dihexadecanoylglycerol + Water => CMP + 2 proton + 1,2-dihexadecanoyl-sn-glycerol 3-phosphate  (cytosol)
   Genes: WP_000709001.1 or ERKG_RS03930

57. Phosphatidylglycerol synthase (n-C16:0), EC 2.7.8.5
   CDP-1,2-dihexadecanoylglycerol + Glycerol 3-phosphate => CMP + proton + Phosphatidylglycerophosphate (dihexadecanoyl, n-C16:0)  (cytosol)
   Genes: ERKG_RS19730 or WP_001160187.1 or ERKG_RS17770

58. phosphatidylglycerol phosphate phosphatase (n-C16:0), EC 3.1.3.27
   Water + Phosphatidylglycerophosphate (dihexadecanoyl, n-C16:0) => Phosphatidylglycerol (dihexadecanoyl, n-C16:0) + hydrogenphosphate  (cytosol)
   Genes: (ERKG_RS20765 or WP_000154049.1) or (ERKG_RS02245 or WP_001256553.1)

59. Phosphatidylserine syntase (n-C16:0), EC 2.7.8.8
   CDP-1,2-dihexadecanoylglycerol + L-serine => CMP + proton + phosphatidylserine (dihexadecanoyl, n-C16:0)  (cytosol)
   Genes: ERKG_RS02650

60. Phosphatidylserine decarboxylase (n-C16:0), EC 4.1.1.65
   proton + phosphatidylserine (dihexadecanoyl, n-C16:0) => Carbon dioxide + phosphatidylethanolamine (dihexadecanoyl, n-C16:0)  (cytosol)
   Genes: ERKG_RS09235

61. 1-hexadecanoyl-sn-glycerol 3-phosphate O-acyltransferase (n-C16:0), EC 2.3.1.51
   1-hexadecanoyl-sn-glycerol 3-phosphate + Palmitoyl-ACP (n-C16:0ACP) => acyl carrier protein + 1,2-dihexadecanoyl-sn-glycerol 3-phosphate  (cytosol)
   Genes: ERKG_RS14160 or WP_000965712.1

62. Lysophospholipase L1 (2-acylglycerophosphotidate, n-C16:0), EC 3.1.1.5
   1-hexadecanoyl-sn-glycerol 3-phosphate + Water => Glycerol 3-phosphate + proton + Hexadecanoate (n-C16:0)  (cytosol)
   Genes: WP_000487668.1 or ERKG_RS03425

63. glycerol-3-phosphate acyltransferase (C16:1), EC 2.3.1.15
   Glycerol 3-phosphate + cis-hexadec-9-enoyl-[acyl-carrier protein] (n-C16:1) => 1-hexadec-9-enoyl-sn-glycerol 3-phosphate + acyl carrier protein  (cytosol)
   Genes: (ERKG_RS08200 or WP_001272796.1) or (ERKG_RS14400 and ERKG_RS23915)

64. 1-hexadec-7-enoyl-sn-glycerol 3-phosphate O-acyltransferase (n-C16:1), EC 2.3.1.51
   1-hexadec-9-enoyl-sn-glycerol 3-phosphate + cis-hexadec-9-enoyl-[acyl-carrier protein] (n-C16:1) => acyl carrier protein + 1,2-dihexadec-9-enoyl-sn-glycerol 3-phosphate  (cytosol)
   Genes: WP_000965712.1 or ERKG_RS14160

65. CDP-diacylglycerol synthetase (n-C16:1), EC 2.7.7.41
   CTP + proton + 1,2-dihexadec-9-enoyl-sn-glycerol 3-phosphate => CDP-1,2-dihexadec-9-enoylglycerol + Diphosphate  (cytosol)
   Genes: ERKG_RS19735 or ERKG_RS11380 or WP_000922441.1

66. CDP-Diacylglycerol pyrophostatase (n-C16:1), EC 3.6.1.26
   CDP-1,2-dihexadec-9-enoylglycerol + Water => CMP + 2 proton + 1,2-dihexadec-9-enoyl-sn-glycerol 3-phosphate  (cytosol)
   Genes: WP_000709001.1 or ERKG_RS03930

67. Phosphatidylglycerol synthase (n-C16:1), EC 2.7.8.5
   CDP-1,2-dihexadec-9-enoylglycerol + Glycerol 3-phosphate => CMP + proton + Phosphatidylglycerophosphate (dihexadec-9-enoyl, n-C16:1)  (cytosol)
   Genes: ERKG_RS19730 or ERKG_RS17770 or WP_001160187.1

68. phosphatidylglycerol phosphate phosphatase (n-C16:1), EC 3.1.3.27
   Water + Phosphatidylglycerophosphate (dihexadec-9-enoyl, n-C16:1) => Phosphatidylglycerol (dihexadec-9-enoyl, n-C16:1) + hydrogenphosphate  (cytosol)
   Genes: (ERKG_RS20765 or WP_000154049.1) or (WP_001256553.1 or ERKG_RS02245)

69. Phosphatidylserine syntase (n-C16:1), EC 2.7.8.8
   CDP-1,2-dihexadec-9-enoylglycerol + L-serine => CMP + proton + phosphatidylserine (dihexadec-9-enoyl, n-C16:1)  (cytosol)
   Genes: ERKG_RS02650

70. Phosphatidylserine decarboxylase (n-C16:1), EC 4.1.1.65
   proton + phosphatidylserine (dihexadec-9-enoyl, n-C16:1) => Carbon dioxide + phosphatidylethanolamine (dihexadec-9enoyl, n-C16:1)  (cytosol)
   Genes: ERKG_RS09235

71. Lysophospholipase L1 (2-acylglycerophosphotidate, n-C16:1), EC 3.1.1.5
   1-hexadec-9-enoyl-sn-glycerol 3-phosphate + Water => Glycerol 3-phosphate + proton + Hexadecenoate (n-C16:1)  (cytosol)
   Genes: WP_000487668.1 or ERKG_RS03425

72. glycerol-3-phosphate acyltransferase (C18:0), EC 2.3.1.15
   Glycerol 3-phosphate + Octadecanoyl-ACP (n-C18:0ACP) => 1-octadecanoyl-sn-glycerol 3-phosphate + acyl carrier protein  (cytosol)
   Genes: (WP_001272796.1 or ERKG_RS08200) or (ERKG_RS14400 and ERKG_RS23915)

73. stearoyl-1-acylglycerol-3-phosphate O-acyltransferase, EC 2.3.1.51
   1-octadecanoyl-sn-glycerol 3-phosphate + Stearoyl-CoA (n-C18:0CoA) => Coenzyme A + 1,2-dioctadecanoyl-sn-glycerol 3-phosphate  (cytosol)
   Genes: WP_000965712.1 or ERKG_RS14160

74. CDP-diacylglycerol synthetase (n-C18:0), EC 2.7.7.41
   CTP + proton + 1,2-dioctadecanoyl-sn-glycerol 3-phosphate => CDP-1,2-dioctadecanoylglycerol + Diphosphate  (cytosol)
   Genes: ERKG_RS11380 or ERKG_RS19735 or WP_000922441.1

75. CDP-Diacylglycerol pyrophostatase (n-C18:0), EC 3.6.1.26
   CDP-1,2-dioctadecanoylglycerol + Water => CMP + 2 proton + 1,2-dioctadecanoyl-sn-glycerol 3-phosphate  (cytosol)
   Genes: ERKG_RS03930 or WP_000709001.1

76. Phosphatidylglycerol synthase (n-C18:0), EC 2.7.8.5
   CDP-1,2-dioctadecanoylglycerol + Glycerol 3-phosphate => CMP + proton + Phosphatidylglycerophosphate (dioctadecanoyl, n-C18:0)  (cytosol)
   Genes: WP_001160187.1 or ERKG_RS17770 or ERKG_RS19730

77. phosphatidylglycerol phosphate phosphatase (n-C18:0), EC 3.1.3.27
   Water + Phosphatidylglycerophosphate (dioctadecanoyl, n-C18:0) => Phosphatidylglycerol (dioctadecanoyl, n-C18:0) + hydrogenphosphate  (cytosol)
   Genes: (ERKG_RS20765 or WP_000154049.1) or (ERKG_RS02245 or WP_001256553.1)

78. Phosphatidylserine syntase (n-C18:0), EC 2.7.8.8
   CDP-1,2-dioctadecanoylglycerol + L-serine => CMP + proton + phosphatidylserine (dioctadecanoyl, n-C18:0)  (cytosol)
   Genes: ERKG_RS02650

79. Phosphatidylserine decarboxylase (n-C18:0), EC 4.1.1.65
   proton + phosphatidylserine (dioctadecanoyl, n-C18:0) => Carbon dioxide + phosphatidylethanolamine (dioctadecanoyl, n-C18:0)  (cytosol)
   Genes: ERKG_RS09235

80. 1-octadecanoyl-sn-glycerol 3-phosphate O-acyltransferase (n-C18:0), EC 2.3.1.51
   1-octadecanoyl-sn-glycerol 3-phosphate + Octadecanoyl-ACP (n-C18:0ACP) => acyl carrier protein + 1,2-dioctadecanoyl-sn-glycerol 3-phosphate  (cytosol)
   Genes: ERKG_RS14160 or WP_000965712.1

81. Lysophospholipase L1 (2-acylglycerophosphotidate, n-C18:0), EC 3.1.1.5
   1-octadecanoyl-sn-glycerol 3-phosphate + Water => Glycerol 3-phosphate + proton + octadecanoate (n-C18:0)  (cytosol)
   Genes: WP_000487668.1 or ERKG_RS03425

82. glycerol-3-phosphate acyltransferase (C18:1), EC 2.3.1.15
   Glycerol 3-phosphate + cis-octadec-11-enoyl-[acyl-carrier protein] (n-C18:1) => 1-octadec-11-enoyl-sn-glycerol 3-phosphate + acyl carrier protein  (cytosol)
   Genes: (ERKG_RS08200 or WP_001272796.1) or (ERKG_RS14400 and ERKG_RS23915)

83. 1-octadec-7-enoyl-sn-glycerol 3-phosphate O-acyltransferase (n-C18:1), EC 2.3.1.51
   1-octadec-11-enoyl-sn-glycerol 3-phosphate + cis-octadec-11-enoyl-[acyl-carrier protein] (n-C18:1) => acyl carrier protein + 1,2-dioctadec-11-enoyl-sn-glycerol 3-phosphate  (cytosol)
   Genes: WP_000965712.1 or ERKG_RS14160

84. CDP-diacylglycerol synthetase (n-C18:1), EC 2.7.7.41
   CTP + proton + 1,2-dioctadec-11-enoyl-sn-glycerol 3-phosphate => CDP-1,2-dioctadec-11-enoylglycerol + Diphosphate  (cytosol)
   Genes: ERKG_RS19735 or ERKG_RS11380 or WP_000922441.1

85. CDP-Diacylglycerol pyrophostatase (n-C18:1), EC 3.6.1.26
   CDP-1,2-dioctadec-11-enoylglycerol + Water => CMP + 2 proton + 1,2-dioctadec-11-enoyl-sn-glycerol 3-phosphate  (cytosol)
   Genes: WP_000709001.1 or ERKG_RS03930

86. Phosphatidylglycerol synthase (n-C18:1), EC 2.7.8.5
   CDP-1,2-dioctadec-11-enoylglycerol + Glycerol 3-phosphate => CMP + proton + Phosphatidylglycerophosphate (dioctadec-11-enoyl, n-C18:1)  (cytosol)
   Genes: ERKG_RS17770 or WP_001160187.1 or ERKG_RS19730

87. phosphatidylglycerol phosphate phosphatase (n-C18:1), EC 3.1.3.27
   Water + Phosphatidylglycerophosphate (dioctadec-11-enoyl, n-C18:1) => Phosphatidylglycerol (dioctadec-11-enoyl, n-C18:1) + hydrogenphosphate  (cytosol)
   Genes: (ERKG_RS20765 or WP_000154049.1) or (WP_001256553.1 or ERKG_RS02245)

88. Phosphatidylserine syntase (n-C18:1), EC 2.7.8.8
   CDP-1,2-dioctadec-11-enoylglycerol + L-serine => CMP + proton + phosphatidylserine (dioctadec-11-enoyl, n-C18:1)  (cytosol)
   Genes: ERKG_RS02650

89. Phosphatidylserine decarboxylase (n-C18:1), EC 4.1.1.65
   proton + phosphatidylserine (dioctadec-11-enoyl, n-C18:1) => Carbon dioxide + phosphatidylethanolamine (dioctadec-11-enoyl, n-C18:1)  (cytosol)
   Genes: ERKG_RS09235

90. Lysophospholipase L1 (2-acylglycerophosphotidate, n-C18:1), EC 3.1.1.5
   1-octadec-11-enoyl-sn-glycerol 3-phosphate + Water => Glycerol 3-phosphate + proton + octadecenoate (n-C18:1)  (cytosol)
   Genes: ERKG_RS03425 or WP_000487668.1

91. anteisopentadecanoyl-glycerol-3-phosphate O-acyltransferase, EC 2.3.1.15
   fa4coa,Anteiso-C15:0 CoA Anteisopentadecanoyl-CoA + Glycerol 3-phosphate + proton => 1-anteisopentadecanoyl-sn-glycerol 3-phosphate (12-methyl-tetradecanoyl, anteiso-C15) + Coenzyme A  (cytosol)
   Genes: (WP_001272796.1 or ERKG_RS08200) or (ERKG_RS14400 and ERKG_RS23915)

92. anteisopentadecanoyl-1-acylglycerol-3-phosphate O-acyltransferase, EC 2.3.1.51
   1-anteisopentadecanoyl-sn-glycerol 3-phosphate (12-methyl-tetradecanoyl, anteiso-C15) + fa4coa,Anteiso-C15:0 CoA Anteisopentadecanoyl-CoA => Coenzyme A + proton + 1,2-dianteisopentadecanoyl-sn-glycerol 3-phosphate (12-methyl-tetradecanoyl, anteiso-C15)  (cytosol)
   Genes: WP_000965712.1 or ERKG_RS14160

93. anteisopentadecanoyl-phosphatidate cytidylyltransferase, EC 2.7.7.41
   CTP + proton + 1,2-dianteisopentadecanoyl-sn-glycerol 3-phosphate (12-methyl-tetradecanoyl, anteiso-C15) => CDP-1,2-dianteisopentadecanoylglycerol (12-methyl-tetradecanoyl, anteiso-C15) + Diphosphate  (cytosol)
   Genes: ERKG_RS11380 or ERKG_RS19735 or WP_000922441.1

94. anteisopentadecanoyl-CDPdiacylglycerolsn-glycerol-3-phosphate 3-phosphatidyltransferase, EC 2.7.8.5
   CDP-1,2-dianteisopentadecanoylglycerol (12-methyl-tetradecanoyl, anteiso-C15) + Glycerol 3-phosphate => CMP + proton + Phosphatidylglycerophosphate (12-methyl-tetradecanoyl, anteiso-C15)  (cytosol)
   Genes: ERKG_RS17770 or WP_001160187.1 or ERKG_RS19730

95. anteisopentadecanoyl-Phosphatidylglycerophosphate phosphohydrolase, EC 3.1.3.27
   Water + Phosphatidylglycerophosphate (12-methyl-tetradecanoyl, anteiso-C15) => Phosphatidylglycerol (12-methyl-tetradecanoyl, anteiso-C15) + hydrogenphosphate  (cytosol)
   Genes: (ERKG_RS20765 or WP_000154049.1) or (WP_001256553.1 or ERKG_RS02245)

96. anteisopentadecanoyl-CDPdiacylglycerol-serine O-phosphatidyltransferase, EC 2.7.8.8
   CDP-1,2-dianteisopentadecanoylglycerol (12-methyl-tetradecanoyl, anteiso-C15) + L-serine => CMP + proton + Phosphatidylserine (12-methyl-tetradecanoyl, anteiso-C15)  (cytosol)
   Genes: ERKG_RS02650

97. anteisopentadecanoyl-phosphatidylserine decarboxylase, EC 4.1.1.65
   proton + Phosphatidylserine (12-methyl-tetradecanoyl, anteiso-C15) => Carbon dioxide + Phosphatidylethanolamine (12-methyl-tetradecanoyl, anteiso-C15)  (cytosol)
   Genes: ERKG_RS09235

98. anteisoheptadecanoyl-glycerol-3-phosphate O-acyltransferase, EC 2.3.1.15
   fa12coa,Anteiso-C17:0 CoA Anteisoheptadecanoyl-CoA + Glycerol 3-phosphate => 1-anteisoheptadecanoyl-sn-glycerol 3-phosphate (14-methyl-hexadecanoyl, anteiso-C17) + Coenzyme A  (cytosol)
   Genes: (WP_001272796.1 or ERKG_RS08200) or (ERKG_RS14400 and ERKG_RS23915)

99. anteisoheptadecanoyl-1-acylglycerol-3-phosphate O-acyltransferase, EC 2.3.1.51
   1-anteisoheptadecanoyl-sn-glycerol 3-phosphate (14-methyl-hexadecanoyl, anteiso-C17) + fa12coa,Anteiso-C17:0 CoA Anteisoheptadecanoyl-CoA => Coenzyme A + 1,2-dianteisoheptadecanoyl-sn-glycerol 3-phosphate (14-methyl-hexadecanoyl, anteiso-C17)  (cytosol)
   Genes: WP_000965712.1 or ERKG_RS14160

100. anteisoheptadecanoyl-phosphatidate cytidylyltransferase, EC 2.7.7.41
   CTP + proton + 1,2-dianteisoheptadecanoyl-sn-glycerol 3-phosphate (14-methyl-hexadecanoyl, anteiso-C17) => CDP-1,2-dianteisoheptadecanoylglycerol (14-methyl-hexadecanoyl, anteiso-C17) + Diphosphate  (cytosol)
   Genes: ERKG_RS19735 or ERKG_RS11380 or WP_000922441.1

101. anteisoheptadecanoyl-CDPdiacylglycerolsn-glycerol-3-phosphate 3-phosphatidyltransferase, EC 2.7.8.5
   CDP-1,2-dianteisoheptadecanoylglycerol (14-methyl-hexadecanoyl, anteiso-C17) + Glycerol 3-phosphate => CMP + proton + Phosphatidylglycerophosphate (14-methyl-hexadecanoyl, anteiso-C17)  (cytosol)
   Genes: ERKG_RS17770 or WP_001160187.1 or ERKG_RS19730

102. anteisoheptadecanoyl-Phosphatidylglycerophosphate phosphohydrolase, EC 3.1.3.27
   Water + Phosphatidylglycerophosphate (14-methyl-hexadecanoyl, anteiso-C17) => Phosphatidylglycerol (14-methyl-hexadecanoyl, anteiso-C17) + hydrogenphosphate  (cytosol)
   Genes: (WP_000154049.1 or ERKG_RS20765) or (WP_001256553.1 or ERKG_RS02245)

103. anteisoheptadecanoyl-CDPdiacylglycerol-serine O-phosphatidyltransferase, EC 2.7.8.8
   CDP-1,2-dianteisoheptadecanoylglycerol (14-methyl-hexadecanoyl, anteiso-C17) + L-serine => CMP + proton + Phosphatidylserine (14-methyl-hexadecanoyl, anteiso-C17)  (cytosol)
   Genes: ERKG_RS02650

104. anteisoheptadecanoyl-phosphatidylserine decarboxylase, EC 4.1.1.65
   proton + Phosphatidylserine (14-methyl-hexadecanoyl, anteiso-C17) => Carbon dioxide + Phosphatidylethanolamine (14-methyl-hexadecanoyl, anteiso-C17)  (cytosol)
   Genes: ERKG_RS09235

Subsystem: Glycerophospholipid metabolism